Cardiolipin Biosynthesis CL(22:5(7Z,10Z,13Z,16Z,19Z)/18:2(9Z,12Z)/16:1(9Z)/22:6(4Z,7Z,10Z,13Z,16Z,19Z)) (SMP0325471)

Organism: Mus musculus
Category: Metabolite Pathway / Metabolic

Description
Cardiolipin (CL) is an important component of the inner mitochondrial membrane where it constitutes about 20% of the total lipid composition. It is essential for the optimal function of numerous enzymes that are involved in mitochondrial energy metabolism (Wikipedia). Cardiolipin biosynthesis occurs mainly in the mitochondria, but there also exists an alternative synthesis route for CDP-diacylglycerol that takes place in the endoplasmic reticulum. This second route may supplement this pathway. All membrane-localized enzymes are coloured dark green in the image. First, dihydroxyacetone phosphate (or glycerone phosphate) from glycolysis is used by the cytosolic enzyme glycerol-3-phosphate dehydrogenase [NAD(+)] to synthesize sn-glycerol 3-phosphate. Second, the mitochondrial outer membrane enzyme glycerol-3-phosphate acyltransferase esterifies an acyl-group to the sn-1 position of sn-glycerol 3-phosphate to form 1-acyl-sn-glycerol 3-phosphate (lysophosphatidic acid or LPA). Third, the enzyme 1-acyl-sn-glycerol-3-phosphate acyltransferase converts LPA into phosphatidic acid (PA or 1,2-diacyl-sn-glycerol 3-phosphate) by esterifying an acyl-group to the sn-2 position of the glycerol backbone. PA is then transferred to the inner mitochondrial membrane to continue cardiolipin synthesis. Fourth, magnesium-dependent phosphatidate cytidylyltransferase catalyzes the conversion of PA into CDP-diacylglycerol. Fifth, CDP-diacylglycerol--glycerol-3-phosphate 3-phosphatidyltransferase synthesizes phosphatidylglycerophosphate (PGP). Sixth, phosphatidylglycerophosphatase and protein-tyrosine phosphatase dephosphorylates PGP to form phosphatidylglycerol (PG). Last, cardiolipin synthase catalyzes the synthesis of cardiolipin by transferring a phosphatidyl group from a second CDP-diacylglycerol to PG. It requires a divalent metal cation cofactor.

References
PMID 3027100, PMID 3755721, PMID 3015943, PMID 1721057, PMID 16682971, PMID 16141072